AGORA2 Escherichia coli p0305293 12: Nucleotide interconversion
Organism: Escherichia coli p0305293 12
77 reactions and 47 genes.

reaction | equation | compartment | EC | gene rule | PMID
23PDE2: 2,3-Cyclic UMP 3-nucleotidohydrolase | 2,3-cyclic UMP(1-) + Water => 3-UMP(2-) + proton | cytosol | 3.1.4.16 | ECP030529312_RS24790 | -
23PDE4: 2,3-Cyclic CMP 3-nucleotidohydrolase | 2,3-Cyclic CMP + Water => 3-cmp + proton | cytosol | 3.1.4.16 | ECP030529312_RS24790 | -
23PDE7: 2,3-Cyclic AMP 3-nucleotidohydrolase | 2,3-Cyclic AMP + Water => 3-AMP(2-) + proton | cytosol | 3.1.4.16 | ECP030529312_RS24790 | -
23PDE9: 2,3-Cyclic GMP 3-nucleotidohydrolase | 2,3-Cyclic GMP + Water => 3-GMP + proton | cytosol | 3.1.4.16 | ECP030529312_RS24790 | -
ADK1: Adenylate Kinase | AMP + ATP <=> 2 ADP | cytosol | 2.7.4.3 | 1116100.3.807_17.peg | -
ADK2: adenylate kinase (Inorganic triphosphate) | AMP + triphosphate(5-) <=> ADP + Diphosphate | cytosol | 2.7.4.3 | ECP030529312_RS04105 | -
ADK3: Adentylate Kinase (GTP) | AMP + GTP <=> ADP + GDP | cytosol | 2.7.4.10, 2.7.4.4 | 1116100.3.807_17.peg | -
ADNCYC: Adenylate Cyclase | ATP => 3,5-cyclic AMP(1-) + Diphosphate | cytosol | 4.6.1.1 | (ECP030529312_RS22655 or ECP030529312_RS19025) or (ECP030529312_RS19025 or ECP030529312_RS22655) | -
ADPRDP: ADPribose Diphosphatase | ADPribose + Water => AMP + 2 proton + alpha-D-Ribose 5-phosphate | cytosol | 3.6.1.13 | ECP030529312_RS18920 | -
AMPN: AMP nucleosidase | AMP + Water => Adenine + alpha-D-Ribose 5-phosphate | cytosol | 3.2.2.4 | ECP030529312_RS12895 | -
ADD: adenine deaminase | Adenine + Water + proton => Hypoxanthine + Ammonium | cytosol | 3.5.4.2 | ECP030529312_RS21910 | -
HXAND: hypoxanthine dehydrogenase | Water + Hypoxanthine + Nicotinamide adenine dinucleotide => proton + Nicotinamide adenine dinucleotide - reduced + Xanthine | cytosol | 1.17.1.4 | ECP030529312_RS03150 or ECP030529312_RS17445 or ECP030529312_RS17450 or ECP030529312_RS17455 | -
PUNP7: Purine-Nucleoside Phosphorylase (Xanthosine) | hydrogenphosphate + xanthosine <=> alpha-D-Ribose 1-phosphate + Xanthine | cytosol | 2.4.2.-, 2.4.2.1 | ECP030529312_RS26145 | -
PUNP1: Purine-Nucleoside Phosphorylase (Adenosine) | Adenosine + hydrogenphosphate <=> Adenine + alpha-D-Ribose 1-phosphate | cytosol | 2.4.2.1 | ECP030529312_RS26145 | -
AP4AH: Ap4A hydrolase | P(1),P(4)-bis(5-adenosyl) tetraphosphate(4-) + Water => 2 ADP + 2 proton | cytosol | 3.6.1.41 | ECP030529312_RS02005 | -
BPNT: 3, 5-Bisphosphate Nucleotidase | Water + adenosine 3,5-bismonophosphate(4-) => AMP + hydrogenphosphate | cytosol | 3.1.3.7, 3.1.3.97 | ECP030529312_RS24795 | -
CYTDK1: ATPcytidine 5-Phosphotransferase | ATP + Cytidine => ADP + CMP + proton | cytosol | 2.7.1.213, 2.7.1.48 | ECP030529312_RS13310 | -
CYTDK2: cytidine kinase (GTP) | Cytidine + GTP => CMP + GDP + proton | cytosol | 2.7.1.213, 2.7.1.48 | ECP030529312_RS13310 | -
CYTK1: Cytidylate Kinase (CMP) | ATP + CMP <=> ADP + CDP | cytosol | 2.7.4.14, 2.7.4.25 | ECP030529312_RS06700 | -
ADK5: adenylate kinase (CTP) | AMP + CTP <=> ADP + CDP | cytosol | - | 1116100.3.807_17.peg | -
NDPK3: Nucleoside-Diphosphate Kinase (ATP:CDP) | ATP + CDP <=> ADP + CTP | cytosol | 2.7.4.6 | ECP030529312_RS15525 | -
DCTPD2: dCTP deaminase | CTP + Water + proton => Ammonium + UTP | cytosol | 3.5.4.13 | ECP030529312_RS13305 | -
CTPS1: CTP Synthase (NH3) | ATP + Ammonium + UTP => ADP + CTP + 2 proton + hydrogenphosphate | cytosol | 6.3.4.2 | ECP030529312_RS16930 | -
RNTR3: ribonucleoside-triphosphate reductase (CTP) | CTP + Reduced thioredoxin => dCTP + Water + Oxidized thioredoxin | cytosol | 1.17.4.2 | ECP030529312_RS25085 | -
ADK8: adenylate kinase (dCTP) | AMP + dCTP <=> ADP + dCDP | cytosol | - | 1116100.3.807_17.peg | -
CYTK2: Cytidylate Kinase (dCMP) | ATP + dCMP <=> ADP + dCDP | cytosol | 2.7.4.13, 2.7.4.14, 2.7.4.25 | ECP030529312_RS06700 | -
NDPK7: Nucleoside-Diphosphate Kinase (ATP:dCDP) | ATP + dCDP <=> ADP + dCTP | cytosol | 2.7.4.6 | ECP030529312_RS15525 | -
DCTPD: dCTP deaminase | dCTP + Water + proton => dUTP + Ammonium | cytosol | 3.5.4.13 | ECP030529312_RS13305 | -
ADK11: adenylate kinase (dUTP) | AMP + dUTP <=> ADP + dUDP | cytosol | - | 1116100.3.807_17.peg | -
NDPK6: Nucleoside-Diphosphate Kinase (ATP:dUDP) | ATP + dUDP <=> ADP + dUTP | cytosol | 2.7.4.6 | ECP030529312_RS15525 | -
CYTDK4: UTPcytidine 5-phosphotransferase | Cytidine + UTP => CMP + proton + UDP | cytosol | 2.7.1.48 | ECP030529312_RS13310 | -
NDPK2: Nucleoside-Diphosphate Kinase (ATP:UDP) | ATP + UDP <=> ADP + UTP | cytosol | 2.7.4.6 | 1116100.3.3081_16.peg | -
RNTR4: ribonucleoside-triphosphate reductase (UTP) | Reduced thioredoxin + UTP => dUTP + Water + Oxidized thioredoxin | cytosol | 1.17.4.2 | ECP030529312_RS25085 | -
UTPATPT: Uridine triphosphate:AMP phosphotransferase | AMP + UTP <=> ADP + UDP | cytosol | 2.7.4.10 | 1116100.3.807_17.peg | -
RNDR3: Ribonucleoside-Diphosphate Reductase (CDP) | CDP + Reduced thioredoxin => dCDP + Water + Oxidized thioredoxin | cytosol | 1.17.4.1 | ECP030529312_RS14210 or (ECP030529312_RS16285 and ECP030529312_RS16280 and ECP030529312_RS16290) or ECP030529312_RS14205 | -
DGK1: Deoxyguanylate Kinase (dGMP:ATP) | ATP + dGMP <=> ADP + dGDP | cytosol | 2.7.4.12, 2.7.4.13, 2.7.4.8 | ECP030529312_RS24130 or ECP030529312_RS21760 | -
ADK9: adenylate kinase (dGTP) | AMP + dGTP <=> ADP + dGDP | cytosol | - | 1116100.3.807_17.peg | -
NDPK5: Nucleoside-Diphosphate Kinase (ATP:dGDP) | ATP + dGDP <=> ADP + dGTP | cytosol | 2.7.4.6 | ECP030529312_RS15525 | -
DURIK1: Deoxyuridine Kinase (ATP:Deoxyuridine) | ATP + Deoxyuridine => ADP + dUMP + proton | cytosol | 2.7.1.145, 2.7.1.21 | ECP030529312_RS08735 | -
TMDS: Thymidylate Synthase | dUMP + 5,10-Methylenetetrahydrofolate => 7,8-Dihydrofolate + dTMP | cytosol | 2.1.1.45 | 1116100.3.3408_20.peg | -
DTMPK: DTMP Kinase | ATP + dTMP => ADP + dTDP | cytosol | 2.7.4.12, 2.7.4.13, 2.7.4.9 | ECP030529312_RS07680 | -
ADK10: adenylate kinase (dTTP) | AMP + dTTP <=> ADP + dTDP | cytosol | - | 1116100.3.807_17.peg | -
NDPK4: Nucleoside-Diphosphate Kinase (ATP:dTDP) | ATP + dTDP <=> ADP + dTTP | cytosol | 2.7.4.6 | ECP030529312_RS15525 | -
DURIPP: Deoxyuridine Phosphorylase | Deoxyuridine + hydrogenphosphate <=> 2-Deoxy-D-ribose 1-phosphate + uracil | cytosol | 2.4.2.1, 2.4.2.2, 2.4.2.3, 2.4.2.4 | ECP030529312_RS26145 | -
GTPDPDP: guanosine-5-triphosphate,3-diphosphate diphosphatase | Guanosine 3-diphosphate 5-triphosphate + Water => proton + hydrogenphosphate + Guanosine 3,5-bis(diphosphate) | cytosol | 3.6.1.40 | ECP030529312_RS22510 | -
PPGPPDP: guanosine-3,5-bis(diphosphate) 3-diphosphatase | Water + Guanosine 3,5-bis(diphosphate) => GDP + Diphosphate | cytosol | 3.1.7.2 | ECP030529312_RS16950 or ECP030529312_RS21770 | -
INSH: Inosine hydrolase | Water + Inosine => Hypoxanthine + D-ribose | cytosol | 3.2.2.8 | ECP030529312_RS13855 or ECP030529312_RS01895 | -
NDPK1: Nucleoside-Diphosphate Kinase (ATP:GDP) | ATP + GDP <=> ADP + GTP | cytosol | 2.7.4.6 | ECP030529312_RS15525 | -
NTD6: 5-Nucleotidase (dAMP) | dAMP(2-) + Water => 2-deoxyadenosine + hydrogenphosphate | cytosol | 3.1.3.5, 3.1.3.89 | ECP030529312_RS04135 | -
DADA: Deoxyadenosine Deaminase | 2-deoxyadenosine + Water + proton => Deoxyinosine + Ammonium | cytosol | 3.5.4.4 | ECP030529312_RS10955 | -
NTD7: 5-Nucleotidase (AMP) | AMP + Water => Adenosine + hydrogenphosphate | cytosol | 3.1.3.5 | ECP030529312_RS04135 | -
NTD8: 5-Nucleotidase (dGMP) | dGMP + Water => Deoxyguanosine + hydrogenphosphate | cytosol | 3.1.3.5, 3.1.3.89 | ECP030529312_RS04135 | -
RNDR1: Ribonucleoside-Diphosphate Reductase (ADP) | ADP + Reduced thioredoxin => dADP + Water + Oxidized thioredoxin | cytosol | 1.17.4.1 | ECP030529312_RS14210 or (ECP030529312_RS16290 and ECP030529312_RS16280 and ECP030529312_RS16285) or ECP030529312_RS14205 | -
ADK7: adenylate kinase (dATP) | AMP + dATP <=> ADP + dADP | cytosol | - | 1116100.3.807_17.peg | -
GK2: guanylate kinase (GMPdATP) | dATP + GMP <=> dADP + GDP | cytosol | 2.7.4.8 | ECP030529312_RS21760 or ECP030529312_RS24130 | -
NDPK8: Nucleoside-Diphosphate Kinase (ATP:dADP) | ATP + dADP <=> ADP + dATP | cytosol | 2.7.4.6 | ECP030529312_RS15525 | -
r0345: ATP:AMP Phosphotransferase Ec:2.7.4.11 | ATP + dAMP(2-) <=> ADP + dADP | cytosol | 2.7.4.11 | ECP030529312_RS04105 | -
RNDR2: Ribonucleoside-Diphosphate Reductase (GDP) | GDP + Reduced thioredoxin => dGDP + Water + Oxidized thioredoxin | cytosol | 1.17.4.1 | ECP030529312_RS14210 or (ECP030529312_RS16290 and ECP030529312_RS16285 and ECP030529312_RS16280) or ECP030529312_RS14205 | -
RNDR4: Ribonucleoside-Diphosphate Reductase (UDP) | Reduced thioredoxin + UDP => dUDP + Water + Oxidized thioredoxin | cytosol | 1.17.4.1 | ECP030529312_RS14210 or (ECP030529312_RS16290 and ECP030529312_RS16280 and ECP030529312_RS16285) or ECP030529312_RS14205 | -
RNTR1: ribonucleoside-triphosphate reductase (ATP) | ATP + Reduced thioredoxin => dATP + Water + Oxidized thioredoxin | cytosol | 1.17.4.2 | ECP030529312_RS25085 | -
RNTR2: ribonucleoside-triphosphate reductase (GTP) | GTP + Reduced thioredoxin => dGTP + Water + Oxidized thioredoxin | cytosol | 1.17.4.2 | ECP030529312_RS25085 | -
SADT: Sulfate Adenylyltransferase | ATP + proton + sulfate => 5-adenylyl sulfate(2-) + Diphosphate | cytosol | 2.7.7.4 | 1116100.3.3319_9.peg or 1116100.3.3320_10.peg | -
ADSK: Adenylyl-Sulfate Kinase | 5-adenylyl sulfate(2-) + ATP => ADP + proton + Phosphoadenosine phosphosulfate | cytosol | 2.7.1.25 | 1116100.3.3318.peg | -
TMDK1: Thymidine Kinase (ATP:Thymidine) | ATP + Thymidine => ADP + dTMP + proton | cytosol | 2.7.1.145, 2.7.1.21 | ECP030529312_RS08735 | -
UMPK: UMP Kinase | ATP + UMP <=> ADP + UDP | cytosol | 2.7.4.14, 2.7.4.22, 2.7.4.4 | - | -
ADSS: Adenylosuccinate Synthase | L-aspartate + GTP + IMP => N6-(1,2-Dicarboxyethyl)-AMP + GDP + 2 proton + hydrogenphosphate | cytosol | 6.3.4.4 | 1116100.3.4862.peg | -
CYTDK3: ITPcytidine 5-phosphotransferase | Cytidine + ITP(3-) => CMP + proton + IDP(3-) | cytosol | 2.7.4.14 | ECP030529312_RS06700 | -
NDPK9: Nucleoside-Diphosphate Kinase (ATP:IDP) | ATP + IDP(3-) <=> ADP + ITP(3-) | cytosol | 2.7.4.6 | ECP030529312_RS15525 | -
GK1: Guanylate Kinase (GMP:ATP) | ATP + GMP <=> ADP + GDP | cytosol | 2.7.4.8 | ECP030529312_RS24130 or ECP030529312_RS21760 | -
GMPR: GMP Reductase | GMP + 2 proton + Nicotinamide adenine dinucleotide phosphate - reduced => IMP + Nicotinamide adenine dinucleotide phosphate + Ammonium | cytosol | 1.7.1.7 | 1116100.3.439.peg | -
IMPD: IMP Dehydrogenase | Water + IMP + Nicotinamide adenine dinucleotide => proton + Nicotinamide adenine dinucleotide - reduced + Xanthosine 5-phosphate | cytosol | 1.1.1.205 | 1116100.3.3069_19.peg | -
GMPS2: GMP Synthase | ATP + L-glutamine + Water + Xanthosine 5-phosphate => AMP + L-glutamate + GMP + 2 proton + Diphosphate | cytosol | 6.3.5.2 | 1116100.3.3070_17.peg | -
NTD9: 5-Nucleotidase (GMP) | GMP + Water => Guanosine + hydrogenphosphate | cytosol | 3.1.3.5 | ECP030529312_RS04135 | -
GNNUC: Guanosine ribohydrolase | Guanosine + Water => Guanine + D-ribose | cytosol | 3.2.2.1 | ECP030529312_RS13855 or ECP030529312_RS01895 | -
GSNK: guanosine kinase | ATP + Guanosine => ADP + GMP + proton | cytosol | 2.7.1.73 | ECP030529312_RS04120 | -
NTD10: 5-Nucleotidase (XMP) | Water + Xanthosine 5-phosphate => hydrogenphosphate + xanthosine | cytosol | 3.1.3.5 | ECP030529312_RS04135 | -
XTSNH: Xanthosine hydrolase | Water + xanthosine => D-ribose + Xanthine | cytosol | 3.2.2.8 | ECP030529312_RS01895 or ECP030529312_RS13855 | -